output_orthofinder_from_ec042 (PaulineGHG/aucomana): C4 photosynthetic carbon assimilation cycle, NAD-ME type
Organism: an organism or community that the file does not name
6 reactions and 6 genes.

1. NAD-dependent malic enzyme (1.1.1.39-RXN)
   (S)-malate + NAD+ -> pyruvate + CO2 + NADH  (cytosol)
   Genes: EcHS_A1564

2. aspartate aminotransferase (ASPAMINOTRANS-RXN)
   L-aspartate + 2-oxoglutarate <-> oxaloacetate + L-glutamate  (cytosol)
   Genes: EcHS_A1036

3. aspartate aminotransferase (RXN-13697)
   2-oxoglutarate + L-aspartate <-> oxaloacetate + L-glutamate  (cytosol)
   Genes: EcHS_A1036

4. NAD-dependent malic enzyme (MALATE-DEH-RXN)
   (S)-malate + NAD+ <-> oxaloacetate + NADH + H+  (cytosol)
   Genes: (EcHS_A3425) or (EcHS_A1564)

5. phosphoenolpyruvate carboxylase (PEPCARBOX-RXN)
   phosphoenolpyruvate + hydrogencarbonate -> phosphate + oxaloacetate  (cytosol)
   Genes: EcHS_A4190

6. carbonic anhydrase 2 (RXN0-5224)
   hydrogencarbonate + H+ <-> CO2 + H2O  (cytosol)
   Genes: (EcHS_A0404) or (EcHS_A0130)